De Novo Triacylglycerol Biosynthesis TG(22:0/13:0/i-18:0) (SMP0106081, PW107122)

Organism: Rattus norvegicus
Category: Metabolite Pathway / Metabolic

Description
A triglyceride (TG, triacylglycerol, TAG, or triacylglyceride) is an ester derived from glycerol and three fatty acids. Triglycerides are the main constituents of body fat in humans and other animals, as well as vegetable fat. They are also present in the blood to enable the bidirectional transference of adipose fat and blood glucose from the liver, and are a major component of human skin oils (Wikipedia). De novo biosynthesis of triglycerides is also known as the phosphatidic acid pathway, and it is mainly associated with the liver and adipose tissue. All membrane-localized enzymes are coloured dark green in the image. First, dihydroxyacetone phosphate (or glycerone phosphate) from glycolysis is used by the cytosolic enzyme glycerol-3-phosphate dehydrogenase [NAD(+)] to synthesize sn-glycerol 3-phosphate. Second, the mitochondrial outer membrane enzyme glycerol-3-phosphate acyltransferase esterifies an acyl-group to the sn-1 position of sn-glycerol 3-phosphate to form 1-acyl-sn-glycerol 3-phosphate (lysophosphatidic acid or LPA). The next three steps are localized to the endoplasmic reticulum membrane. The enzyme 1-acyl-sn-glycerol-3-phosphate acyltransferase converts LPA into phosphatidic acid (1,2-diacyl-sn-glycerol 3-phosphate) by esterifying an acyl-group to the sn-2 position of the glycerol backbone. Next, magnesium-dependent phosphatidate phosphatase catalyzes the conversion of phosphatidic acid into diacylglycerol. Last, the enzyme diacylglycerol O-acyltransferase synthesizes triacylglycerol from diacylglycerol and a fatty acyl-CoA.

Reactions and transport
1. NADH + Dihydroxyacetone phosphate + Hydrogen Ion => NAD + Glycerol 3-phosphate; catalysed by Glycerol-3-phosphate dehydrogenase [NAD(+)], cytoplasmic (Gpd1l)
2. Docosanoyl-CoA + Glycerol 3-phosphate => Coenzyme A + LPA(22:0/0:0); catalysed by Glycerol-3-phosphate acyltransferase 2, mitochondrial (Gpat2)
3. Transport: LPA(22:0/0:0) [Mitochondrial Outer Membrane] => LPA(22:0/0:0) [Endoplasmic Reticulum Membrane]
4. Tridecanoyl-CoA + LPA(22:0/0:0) => Coenzyme A + PA(22:0/13:0); catalysed by 1-acylglycerol-3-phosphate O-acyltransferase 1
5. PA(22:0/13:0) + Water => Phosphate + DG(22:0/13:0/0:0); catalysed by Lipin 2
6. Isooctadecanoyl-CoA + DG(22:0/13:0/0:0) => Coenzyme A + TG(22:0/13:0/i-18:0); catalysed by Diacylglycerol O-acyltransferase (Dgat1)

Linked pathways
Glycolysis via Dihydroxyacetone phosphate

Proteins
Glycerol-3-phosphate dehydrogenase [NAD(+)] (Gpd1l, D3ZAP9); Glycerol-3-phosphate acyltransferase 2, mitochondrial (Gpat2, D3ZI76); 1-acylglycerol-3-phosphate O-acyltransferase 1; Lipin 2; Diacylglycerol O-acyltransferase 1 (Dgat1, Q9ERM3)

Metabolites
Coenzyme A; DG(22:0/13:0/0:0); Dihydroxyacetone phosphate; Docosanoyl-CoA; Glycerol 3-phosphate; Hydrogen Ion; Isooctadecanoyl-CoA; LPA(22:0/0:0); NAD; NADH; PA(22:0/13:0); Phosphate; TG(22:0/13:0/i-18:0); Tridecanoyl-CoA; Water

References
PMID 15057822, PMID 22673903